Bacterial chemotaxis - Bacillus subtilis BSn5
KEGG pathway bsn02030
Organism: Bacillus subtilis BSn5 (Prokaryotes > Bacteria > Bacilli > Bacillus)
Projected from a reference pathway through KEGG orthologs, so not all of it need apply to this organism.
Only part of this genome's gene assignments is listed here.
Class: Cellular Processes > Cell motility

Chemotaxis is the process by which cells sense chemical gradients in their environment and then move towards more favorable conditions. In chemotaxis, events at the receptors control autophosphorylation of the CheA histidine kinase, and the phosphohistidine is the substrate for the response regulator CheY, which catalyzes the transfer of the phosphoryl group to a conserved aspartate. The resulting CheY-P can interact with the switch mechanism in the motor. This interaction causes a change in behavior, such as in direction or speed of rotation of flagella.

Interactions and regulation (reference wiring, genes placed by orthology):
- BSn5_20330 [cheA] activates BSn5_20325 [cheB] by phosphorylation.

Genes:
- BSn5_01835: methyl-accepting chemotaxis proteins (MCPs) methyltransferase [K00575; EC 2.1.1.80]
- fliG (BSn5_20220): flagellar motor switch protein FliG [K02410]
- fliM (BSn5_20270): flagellar motor switch protein FliM [K02416]
- BSn5_20275: flagellar motor switch protein [K02417]
- BSn5_20330: chemotactic two-component sensor histidine kinase [K03407; EC 2.7.13.3]
- BSn5_20345: sequence specific deamidase required for methylation of methyl-accepting chemotaxis proteins (MCPs) by CheR [K03411; EC 3.5.1.44]
- BSn5_20325: chemotaxis-specific methylesterase [K03412; EC 3.1.1.61, 3.5.1.44]
